KBase model GCF_000021725.1: Lipopolysaccharide Biosynthesis / Recycling
Organism: Nautilia profundicola AmH
10 reactions and 3 genes.
The model file names no subsystems; reactions are grouped by the subsystem or pathway that their identifiers have in BiGG, VMH, KEGG or MetaCyc, so a group may be only a fragment of its pathway.

reaction | equation | compartment | EC | gene rule | PMID
LPS heptose kinase I (LPS core synthesis) | ATP + heptosyl-heptosyl-kdo2-lipidA -> ADP + 4 H+ + phospho-heptosyl-heptosyl-kdo2-lipidA | cytosol | - | - | -
heptosyltransferase III (LPS core synthesis) | ADP-L-glycero-D-manno-heptose + phospho-heptosyl-heptosyl-kdo2-lipidA <-> ADP + heptosyl-phospho-heptosyl-heptosyl-kdo2-lipidA | cytosol | - | NAMH_RS08470 and NAMH_RS08460 | -
LPS heptose kinase II (LPS core synthesis) | ATP + heptosyl-phospho-heptosyl-heptosyl-kdo2-lipidA -> ADP + H+ + phospho-heptosyl-phospho-heptosyl-heptosyl-kdo2-lipidA | cytosol | - | - | -
3-deoxy-D-manno-octulosonic acid transferase III (LPS core biosynthesis) | CMP-KDO + phospho-heptosyl-phospho-heptosyl-heptosyl-kdo2-lipidA -> CMP + H+ + kdo-phospho-heptosyl-phospho-heptosyl-heptosyl-kdo2-lipidA | cytosol | - | - | -
rhamnosyltransferase I (LPS core biosynthesis) | 4 H+ + dTDP-rhamnose + kdo-phospho-heptosyl-phospho-heptosyl-heptosyl-kdo2-lipidA -> dTDP + inner core oligosaccharide lipid A | cytosol | - | - | -
glucosyltransferase I (LPS core synthesis) | UDP-glucose + inner core oligosaccharide lipid A <-> UDP + 4 H+ + glucosyl-inner core oligosaccharide lipid A | cytosol | - | NAMH_RS08435 | -
galactosyltransferase I (LPS core synthesis) | UDP-glucose + glucosyl-inner core oligosaccharide lipid A -> UDP + galactosyl-glucosyl-inner core oligosaccharide lipid A | cytosol | - | - | -
glucosyltransferase II (LPS core synthesis) | UDP-glucose + galactosyl-glucosyl-inner core oligosaccharide lipid A -> UDP + glucosyl-galactosyl-glucosyl-inner core oligosaccharide lipid A | cytosol | - | - | -
glucosyltransferase III (LPS core synthesis) | UDP-glucose + glucosyl-galactosyl-glucosyl-inner core oligosaccharide lipid A -> UDP + glucosyl-glucosyl-galactosyl-glucosyl-inner core oligosaccharide lipid A | cytosol | - | - | -
heptosyltransferase IV (LPS core synthesis) | ADP-L-glycero-D-manno-heptose + glucosyl-glucosyl-galactosyl-glucosyl-inner core oligosaccharide lipid A -> ADP + core oligosaccharide lipid A | cytosol | - | - | -